SRR9220282.asm1 (Gibbons-Lab/2021_microbiome_course_data): Transport, Inner Membrane (part 2 of 2)
Organism: an organism or community that the file does not name
181 reactions and 108 genes.
The model file names no subsystems; reactions are grouped by the subsystem or pathway that their identifiers have in BiGG, VMH, KEGG or MetaCyc, so a group may be only a fragment of its pathway.

94. Malate transport via proton symport (2 H) (periplasm) (MALt2_2pp)
   2 H+ [periplasm] + L-Malate [periplasm] -> 2 H+ [cytosol] + L-Malate [cytosol]
   Genes: k141_57_29 or k141_85_119
   Rhea 29339, 29340; MetaNetX MNXR101370

95. 2-O-alpha-mannosyl-D-glycerate transport via PEP:Pyr PTS (periplasm) (MANGLYCptspp)
   2(alpha-D-Mannosyl)-D-glycerate [periplasm] + Phosphoenolpyruvate [cytosol] -> 2(alpha-D-Mannosyl-6-phosphate)-D-glycerate [cytosol] + Pyruvate [cytosol]
   Genes: k141_3_11 and k141_72_84
   MetaNetX MNXR101394

96. D-mannose transport via PEP:Pyr PTS (periplasm) (MANptspp)
   D-Mannose [periplasm] + Phosphoenolpyruvate [cytosol] -> D-Mannose 6-phosphate [cytosol] + Pyruvate [cytosol]
   Genes: k141_3_11
   MetaNetX MNXR101401

97. Melibiose transport in via symport (periplasm) (MELIBt2pp)
   H+ [periplasm] + Melibiose [periplasm] -> H+ [cytosol] + Melibiose [cytosol]
   Genes: k141_67_2
   MetaNetX MNXR138587

98. Methanol reversible transport via diffusion (periplasm) (MEOHtrpp)
   Methanol [periplasm] <-> Methanol [cytosol]
   Genes: none (spontaneous)
   Rhea 34871, 34872; MetaNetX MNXR101464

99. Magnesium transport in via proton symport (periplasm) (MGt2pp)
   H+ [periplasm] + Magnesium [periplasm] -> H+ [cytosol] + Magnesium [cytosol]
   Genes: k141_43_35
   MetaNetX MNXR101553

100. Nitrogen exchange, diffusion (periplasm) (N2trpp)
   Nitrogen [periplasm] <-> Nitrogen [cytosol]
   MetaNetX MNXR101799

101. Ammonium transport out via K+ antiport (periplasm) (NH4t4pp)
   Potassium [cytosol] + Ammonium [periplasm] -> Potassium [periplasm] + Ammonium [cytosol]
   Genes: k141_20_13
   MetaNetX MNXR101952

102. Nitrate transport via ABC system (periplasm) (NO3abcpp), EC 3.6.3.26
   ATP [cytosol] + H2O [cytosol] + Nitrate [periplasm] -> ADP [cytosol] + H+ [cytosol] + Nitrate [cytosol] + Phosphate [cytosol]
   Genes: k141_65_28 or (k141_65_28 and k141_67_21)
   Rhea 13181, 13182; MetaNetX MNXR101991

103. Ornithine transport via ABC system (periplasm) (ORNabcpp), EC 3.6.3.21
   ATP [cytosol] + H2O [cytosol] + Ornithine [periplasm] -> ADP [cytosol] + H+ [cytosol] + Ornithine [cytosol] + Phosphate [cytosol]
   Genes: k141_83_21 or (k141_21_8 and k141_83_22) or (k141_20_53 and k141_43_101 and k141_8_87) or (k141_20_53 and k141_83_21 and k141_8_87) or (k141_83_22 and k141_8_85 and k141_8_87)
   Rhea 29883, 29884; MetaNetX MNXR102222

104. Phosphatidate transport via ABC system (n-C12:0, periplasm) (PA120abcpp)
   ATP [cytosol] + H2O [cytosol] + 1,2-didodecanoyl-sn-glycerol 3-phosphate [cytosol] -> ADP [cytosol] + H+ [cytosol] + 1,2-didodecanoyl-sn-glycerol 3-phosphate [periplasm] + Phosphate [cytosol]
   Genes: k141_81_48
   MetaNetX MNXR102304

105. Phosphatidate transport via ABC system (n-C14:0, periplasm) (PA140abcpp)
   ATP [cytosol] + H2O [cytosol] + 1,2-ditetradecanoyl-sn-glycerol 3-phosphate [cytosol] -> ADP [cytosol] + H+ [cytosol] + 1,2-ditetradecanoyl-sn-glycerol 3-phosphate [periplasm] + Phosphate [cytosol]
   Genes: k141_81_48
   MetaNetX MNXR102305

106. Phosphatidate transport via ABC system (n-C14:1, periplasm) (PA141abcpp)
   ATP [cytosol] + H2O [cytosol] + 1,2-ditetradec-7-enoyl-sn-glycerol 3-phosphate [cytosol] -> ADP [cytosol] + H+ [cytosol] + 1,2-ditetradec-7-enoyl-sn-glycerol 3-phosphate [periplasm] + Phosphate [cytosol]
   Genes: k141_81_48
   MetaNetX MNXR102306

107. Phosphatidate transport via ABC system (n-C16:0, periplasm) (PA160abcpp)
   ATP [cytosol] + H2O [cytosol] + 1,2-dihexadecanoyl-sn-glycerol 3-phosphate [cytosol] -> ADP [cytosol] + H+ [cytosol] + 1,2-dihexadecanoyl-sn-glycerol 3-phosphate [periplasm] + Phosphate [cytosol]
   Genes: k141_81_48
   MetaNetX MNXR102307

108. Phosphatidate transport via ABC system (n-C16:1, periplasm) (PA161abcpp)
   ATP [cytosol] + H2O [cytosol] + 1,2-dihexadec-9-enoyl-sn-glycerol 3-phosphate [cytosol] -> ADP [cytosol] + H+ [cytosol] + 1,2-dihexadec-9-enoyl-sn-glycerol 3-phosphate [periplasm] + Phosphate [cytosol]
   Genes: k141_81_48
   MetaNetX MNXR102308

109. Phosphatidate transport via ABC system (n-C18:0, periplasm) (PA180abcpp)
   ATP [cytosol] + H2O [cytosol] + 1,2-dioctadecanoyl-sn-glycerol 3-phosphate [cytosol] -> ADP [cytosol] + H+ [cytosol] + 1,2-dioctadecanoyl-sn-glycerol 3-phosphate [periplasm] + Phosphate [cytosol]
   Genes: k141_81_48
   MetaNetX MNXR102309

110. Phosphatidate transport via ABC system (n-C18:1, periplasm) (PA181abcpp)
   ATP [cytosol] + H2O [cytosol] + 1,2-dioctadec-11-enoyl-sn-glycerol 3-phosphate [cytosol] -> ADP [cytosol] + H+ [cytosol] + 1,2-dioctadec-11-enoyl-sn-glycerol 3-phosphate [periplasm] + Phosphate [cytosol]
   Genes: k141_81_48
   MetaNetX MNXR102310

111. Phosphatidylethanolamine transport via ABC system (n-C12:0, periplasm) (PE120abcpp)
   ATP [cytosol] + H2O [cytosol] + Phosphatidylethanolamine (didodecanoyl, n-C12:0) [cytosol] -> ADP [cytosol] + H+ [cytosol] + Phosphatidylethanolamine (didodecanoyl, n-C12:0) [periplasm] + Phosphate [cytosol]
   Genes: k141_81_48
   MetaNetX MNXR102441

112. Phosphatidylethanolamine transport via ABC system (n-C14:1, periplasm) (PE141abcpp)
   ATP [cytosol] + H2O [cytosol] + Phosphatidylethanolamine (ditetradec-7-enoyl, n-C14:1) [cytosol] -> ADP [cytosol] + H+ [cytosol] + Phosphatidylethanolamine (ditetradec-7-enoyl, n-C14:1) [periplasm] + Phosphate [cytosol]
   Genes: k141_81_48
   MetaNetX MNXR102443

113. Phosphatidylethanolamine transport via ABC system (n-C16:0, periplasm) (PE160abcpp)
   ATP [cytosol] + H2O [cytosol] + Phosphatidylethanolamine (dihexadecanoyl, n-C16:0) [cytosol] -> ADP [cytosol] + H+ [cytosol] + Phosphatidylethanolamine (dihexadecanoyl, n-C16:0) [periplasm] + Phosphate [cytosol]
   Genes: k141_81_48
   MetaNetX MNXR102444

114. Phosphatidylethanolamine transport via ABC system (n-C16:1, periplasm) (PE161abcpp)
   ATP [cytosol] + H2O [cytosol] + Phosphatidylethanolamine (dihexadec-9enoyl, n-C16:1) [cytosol] -> ADP [cytosol] + H+ [cytosol] + Phosphatidylethanolamine (dihexadec-9enoyl, n-C16:1) [periplasm] + Phosphate [cytosol]
   Genes: k141_81_48
   MetaNetX MNXR102445

115. Phosphatidylglycerol transport via ABC system (n-C12:0, periplasm) (PG120abcpp)
   ATP [cytosol] + H2O [cytosol] + Phosphatidylglycerol (didodecanoyl, n-C12:0) [cytosol] -> ADP [cytosol] + H+ [cytosol] + Phosphatidylglycerol (didodecanoyl, n-C12:0) [periplasm] + Phosphate [cytosol]
   Genes: k141_81_48
   MetaNetX MNXR102516

116. Phosphatidylglycerol transport via ABC system (n-C14:0, periplasm) (PG140abcpp)
   ATP [cytosol] + H2O [cytosol] + Phosphatidylglycerol (ditetradecanoyl, n-C14:0) [cytosol] -> ADP [cytosol] + H+ [cytosol] + Phosphatidylglycerol (ditetradecanoyl, n-C14:0) [periplasm] + Phosphate [cytosol]
   Genes: k141_81_48
   MetaNetX MNXR102517

117. Phosphatidylglycerol transport via ABC system (n-C14:1, periplasm) (PG141abcpp)
   ATP [cytosol] + H2O [cytosol] + Phosphatidylglycerol (ditetradec-7-enoyl, n-C14:1) [cytosol] -> ADP [cytosol] + H+ [cytosol] + Phosphatidylglycerol (ditetradec-7-enoyl, n-C14:1) [periplasm] + Phosphate [cytosol]
   Genes: k141_81_48
   MetaNetX MNXR102518

118. Phosphatidylglycerol transport via ABC system (n-C16:0, periplasm) (PG160abcpp)
   ATP [cytosol] + H2O [cytosol] + Phosphatidylglycerol (dihexadecanoyl, n-C16:0) [cytosol] -> ADP [cytosol] + H+ [cytosol] + Phosphatidylglycerol (dihexadecanoyl, n-C16:0) [periplasm] + Phosphate [cytosol]
   Genes: k141_81_48
   MetaNetX MNXR102519

119. Phosphatidylglycerol transport via ABC system (n-C16:1, periplasm) (PG161abcpp)
   ATP [cytosol] + H2O [cytosol] + Phosphatidylglycerol (dihexadec-9-enoyl, n-C16:1) [cytosol] -> ADP [cytosol] + H+ [cytosol] + Phosphatidylglycerol (dihexadec-9-enoyl, n-C16:1) [periplasm] + Phosphate [cytosol]
   Genes: k141_81_48
   MetaNetX MNXR102520

120. Phosphatidylglycerol transport via ABC system (n-C18:0, periplasm) (PG180abcpp)
   ATP [cytosol] + H2O [cytosol] + Phosphatidylglycerol (dioctadecanoyl, n-C18:0) [cytosol] -> ADP [cytosol] + H+ [cytosol] + Phosphatidylglycerol (dioctadecanoyl, n-C18:0) [periplasm] + Phosphate [cytosol]
   Genes: k141_81_48
   MetaNetX MNXR102521

121. Phosphatidylglycerol transport via ABC system (n-C18:1, periplasm) (PG181abcpp)
   ATP [cytosol] + H2O [cytosol] + Phosphatidylglycerol (dioctadec-11-enoyl, n-C18:1) [cytosol] -> ADP [cytosol] + H+ [cytosol] + Phosphatidylglycerol (dioctadec-11-enoyl, n-C18:1) [periplasm] + Phosphate [cytosol]
   Genes: k141_81_48
   MetaNetX MNXR102524

122. Phosphatidylglycerophosphate transport via ABC system (n-C12:0, periplasm) (PGP120abcpp)
   ATP [cytosol] + H2O [cytosol] + Phosphatidylglycerophosphate (didodecanoyl, n-C12:0) [cytosol] -> ADP [cytosol] + H+ [cytosol] + Phosphatidylglycerophosphate (didodecanoyl, n-C12:0) [periplasm] + Phosphate [cytosol]
   Genes: k141_81_48
   MetaNetX MNXR102550

123. Phosphatidylglycerophosphate transport via ABC system (n-C14:0, periplasm) (PGP140abcpp)
   ATP [cytosol] + H2O [cytosol] + Phosphatidylglycerophosphate (ditetradecanoyl, n-C14:0) [cytosol] -> ADP [cytosol] + H+ [cytosol] + Phosphatidylglycerophosphate (ditetradecanoyl, n-C14:0) [periplasm] + Phosphate [cytosol]
   Genes: k141_81_48
   MetaNetX MNXR102551

124. Phosphatidylglycerophosphate transport via ABC system (n-C14:1, periplasm) (PGP141abcpp)
   ATP [cytosol] + H2O [cytosol] + Phosphatidylglycerophosphate (ditetradec-7-enoyl, n-C14:1) [cytosol] -> ADP [cytosol] + H+ [cytosol] + Phosphatidylglycerophosphate (ditetradec-7-enoyl, n-C14:1) [periplasm] + Phosphate [cytosol]
   Genes: k141_81_48
   MetaNetX MNXR102552

125. Phosphatidylglycerophosphate transport via ABC system (n-C16:0, periplasm) (PGP160abcpp)
   ATP [cytosol] + H2O [cytosol] + Phosphatidylglycerophosphate (dihexadecanoyl, n-C16:0) [cytosol] -> ADP [cytosol] + H+ [cytosol] + Phosphatidylglycerophosphate (dihexadecanoyl, n-C16:0) [periplasm] + Phosphate [cytosol]
   Genes: k141_81_48
   MetaNetX MNXR102553

126. Phosphatidylglycerophosphate transport via ABC system (n-C16:1, periplasm) (PGP161abcpp)
   ATP [cytosol] + H2O [cytosol] + Phosphatidylglycerophosphate (dihexadec-9-enoyl, n-C16:1) [cytosol] -> ADP [cytosol] + H+ [cytosol] + Phosphatidylglycerophosphate (dihexadec-9-enoyl, n-C16:1) [periplasm] + Phosphate [cytosol]
   Genes: k141_81_48
   MetaNetX MNXR102554

127. Phosphatidylglycerophosphate transport via ABC system (n-C18:0, periplasm) (PGP180abcpp)
   ATP [cytosol] + H2O [cytosol] + Phosphatidylglycerophosphate (dioctadecanoyl, n-C18:0) [cytosol] -> ADP [cytosol] + H+ [cytosol] + Phosphatidylglycerophosphate (dioctadecanoyl, n-C18:0) [periplasm] + Phosphate [cytosol]
   Genes: k141_81_48
   MetaNetX MNXR102555

128. Phosphatidylglycerophosphate transport via ABC system (n-C18:1, periplasm) (PGP181abcpp)
   ATP [cytosol] + H2O [cytosol] + Phosphatidylglycerophosphate (dioctadec-11-enoyl, n-C18:1) [cytosol] -> ADP [cytosol] + H+ [cytosol] + Phosphatidylglycerophosphate (dioctadec-11-enoyl, n-C18:1) [periplasm] + Phosphate [cytosol]
   Genes: k141_81_48
   MetaNetX MNXR102558

129. Phosphate transport in via three Na+ symporter (periplasm) (PIt7ipp)
   3 Sodium [periplasm] + Phosphate [periplasm] -> 3 Sodium [cytosol] + Phosphate [cytosol]
   Genes: k141_54_107
   MetaNetX MNXR102874

130. Inorganic diphosphatase (one proton translocation) (periplasm) (PPA_1pp), EC 3.6.1.1
   H2O [cytosol] + Diphosphate [cytosol] -> H+ [periplasm] + 2 Phosphate [cytosol]
   Genes: k141_41_2
   Rhea 24576, 24577; KEGG R00004; MetaNetX MNXR100808

131. Na+/Propionate symporter (periplasm) (PPAt4pp)
   Sodium [periplasm] + Propionate (n-C3:0) [periplasm] -> Sodium [cytosol] + Propionate (n-C3:0) [cytosol]
   Genes: k141_65_48
   MetaNetX MNXR103093

132. L-proline transport via ABC system (periplasm) (PROabcpp)
   ATP [cytosol] + H2O [cytosol] + L-Proline [periplasm] -> ADP [cytosol] + H+ [cytosol] + Phosphate [cytosol] + L-Proline [cytosol]
   Genes: k141_16_61 or k141_34_65 or k141_73_37 or (k141_16_61 and k141_79_14) or (k141_3_32 and k141_8_86)
   Rhea 29815, 29816; MetaNetX MNXR103210

133. Na+/Proline-L symporter (periplasm) (PROt4pp)
   Sodium [periplasm] + L-Proline [periplasm] -> Sodium [cytosol] + L-Proline [cytosol]
   Genes: k141_65_48
   Rhea 28967, 28968; MetaNetX MNXR103197

134. Putrescine transport via ABC system (periplasm) (PTRCabcpp), EC 3.6.3.31
   ATP [cytosol] + H2O [cytosol] + Putrescine [periplasm] -> ADP [cytosol] + H+ [cytosol] + Phosphate [cytosol] + Putrescine [cytosol]
   Genes: k141_18_27 or k141_39_120 or k141_70_12 or k141_72_17 or (k141_18_27 and k141_72_18) or (k141_70_12 and k141_72_18) or (k141_72_17 and k141_72_18) or (k141_72_17 and k141_72_18 and k141_72_19)
   Rhea 29995, 29996; MetaNetX MNXR103338

135. R 3 Hydroxy acid transport diffusion C100   periplasm (RHA100tpp)
   3 hydroxydecanoic acid [periplasm] <-> 3 hydroxydecanoic acid [cytosol]

136. R 3 Hydroxy acid transport diffusion C101   periplasm (RHA101tpp)
   3 Hydroxy 4Z decenic acid [periplasm] <-> 3 Hydroxy 4Z decenic acid [cytosol]

137. D-ribose transport via ABC system (periplasm) (RIBabcpp), EC 3.6.3.17
   ATP [cytosol] + H2O [cytosol] + D-Ribose [periplasm] -> ADP [cytosol] + H+ [cytosol] + Phosphate [cytosol] + D-Ribose [cytosol]
   Genes: k141_54_14 or (k141_54_13 and k141_54_14) or (k141_54_13 and k141_8_76) or (k141_39_65 and k141_39_66 and k141_39_68) or (k141_39_66 and k141_39_67 and k141_39_68) or (k141_39_71 and k141_54_13 and k141_54_14) or (k141_54_13 and k141_57_17 and k141_8_76) or (k141_39_65 and k141_39_66 and k141_39_67 and k141_39_68)
   Rhea 29903, 29904; MetaNetX MNXR104034

138. Salmochelin S4 transport via ABC system periplasm (SALCHS4abcpp)
   ATP [cytosol] + H2O [cytosol] + Salmochelin-S4 [cytosol] -> ADP [cytosol] + H+ [cytosol] + Phosphate [cytosol] + Salmochelin-S4 [periplasm]
   Genes: k141_60_23 or k141_81_48
   MetaNetX MNXR104260

139. L-serine via sodium symport (periplasm) (SERt4pp)
   Sodium [periplasm] + L-Serine [periplasm] -> Sodium [cytosol] + L-Serine [cytosol]
   Genes: k141_61_7
   Rhea 29575, 29576; MetaNetX MNXR104346

140. Sulfite transport via ABC system (periplasm) (SO3abcpp)
   ATP [cytosol] + H2O [cytosol] + Sulfite [periplasm] -> ADP [cytosol] + H+ [cytosol] + Phosphate [cytosol] + Sulfite [cytosol]
   Genes: (k141_18_15 and k141_65_28) or (k141_18_15 and k141_85_43)
   MetaNetX MNXR104458

141. Succinate transport via diffusion in (periplasm) (SUCCt1pp)
   Succinate [periplasm] <-> Succinate [cytosol]
   Genes: k141_33_57

142. Succinate transport via proton symport (2 H) (periplasm) (SUCCt2_2pp)
   2 H+ [periplasm] + Succinate [periplasm] -> 2 H+ [cytosol] + Succinate [cytosol]
   Genes: k141_57_29 or k141_85_119
   Rhea 29303, 29304; MetaNetX MNXR104620

143. Sucrose transport via PEP:Pyr  (periplasm) (SUCptspp)
   Phosphoenolpyruvate [cytosol] + Sucrose [periplasm] -> Pyruvate [cytosol] + Sucrose 6-phosphate [cytosol]
   Genes: k141_81_113 or (k141_3_11 and k141_3_30)
   MetaNetX MNXR104643

144. D Tartrate facilitated transport periplasm (TARTRDtpp)
   D-tartrate [periplasm] <-> D-tartrate [cytosol]
   Genes: k141_83_44
   Rhea 35199, 35200; MetaNetX MNXR104722

145. L-threonine transport via ABC system (periplasm) (THRabcpp)
   ATP [cytosol] + H2O [cytosol] + L-Threonine [periplasm] -> ADP [cytosol] + H+ [cytosol] + Phosphate [cytosol] + L-Threonine [cytosol]
   Genes: k141_54_9 or (k141_50_34 and k141_54_9)
   MetaNetX MNXR104849

146. L-threonine  via sodium symport (periplasm) (THRt4pp)
   Sodium [periplasm] + L-Threonine [periplasm] -> Sodium [cytosol] + L-Threonine [cytosol]
   Genes: k141_61_7
   MetaNetX MNXR104842

147. Trinitrotoluene transport via diffusion  periplasm to cytosol  irreversible (TNTtpp)
   2 4 6 Trinitrotoluene [periplasm] -> 2 4 6 Trinitrotoluene [cytosol]

148. Trehalose transport via PEP:Pyr PTS (periplasm) (TREptspp), EC 2.7.1.69
   Phosphoenolpyruvate [cytosol] + Trehalose [periplasm] -> Pyruvate [cytosol] + Alpha,alpha'-Trehalose 6-phosphate [cytosol]
   Genes: (k141_3_11 and k141_3_30) or (k141_3_30 and k141_72_13) or (k141_3_11 and k141_3_30 and k141_72_13)
   MetaNetX MNXR104931

149. Uracil transport in via proton symport (periplasm) (URAt2pp)
   H+ [periplasm] + Uracil [periplasm] -> H+ [cytosol] + Uracil [cytosol]
   Genes: k141_18_36 or k141_43_66 or k141_81_121
   Rhea 29239, 29240; MetaNetX MNXR105148

150. Urea transport via facilitate diffusion (periplasm) (UREAtpp)
   Urea [periplasm] <-> Urea [cytosol]
   Genes: k141_33_48
   Rhea 32799, 32800; MetaNetX MNXR105156

151. Xanthine transport in via proton symport (periplasm) (XANt2pp)
   H+ [periplasm] + Xanthine [periplasm] -> H+ [cytosol] + Xanthine [cytosol]
   Genes: k141_18_36 or k141_43_66 or k141_81_121
   Rhea 29663, 29664; MetaNetX MNXR105227

152. D-xylose transport via ABC system (periplasm) (XYLabcpp)
   ATP [cytosol] + H2O [cytosol] + D-Xylose [periplasm] -> ADP [cytosol] + H+ [cytosol] + Phosphate [cytosol] + D-Xylose [cytosol]
   Genes: (k141_54_14 and k141_57_18) or (k141_57_18 and k141_79_20)
   Rhea 29899, 29900; MetaNetX MNXR105268

153. D-xylose transport in via proton symport (periplasm) (XYLt2pp)
   H+ [periplasm] + D-Xylose [periplasm] -> H+ [cytosol] + D-Xylose [cytosol]
   Genes: k141_54_125
   Rhea 28959, 28960; MetaNetX MNXR105271

154. L-arabinose transport via ABC system (periplasm) (ARBabcpp), EC 3.6.3.17
   L-Arabinose [periplasm] + ATP [cytosol] + H2O [cytosol] -> ADP [cytosol] + L-Arabinose [cytosol] + H+ [cytosol] + Phosphate [cytosol]
   Genes: (k141_54_13 and k141_54_14) or (k141_54_13 and k141_57_17)
   MetaNetX MNXR95935

155. L-arabinose transport via proton antiport (periplasm) (ARBt3ipp)
   L-Arabinose [cytosol] + H+ [periplasm] -> L-Arabinose [periplasm] + H+ [cytosol]
   MetaNetX MNXR95937

156. Choline transport via ABC system (periplasm) (CHLabcpp)
   ATP [cytosol] + Choline [periplasm] + H2O [cytosol] -> ADP [cytosol] + Choline [cytosol] + H+ [cytosol] + Phosphate [cytosol]
   Genes: k141_73_37
   Rhea 38715, 38716; MetaNetX MNXR96691

157. Choline transport via proton antiport (periplasm) (CHLt3pp)
   Choline [cytosol] + H+ [periplasm] -> Choline [periplasm] + H+ [cytosol]

158. D-carnitine transport via ABC system (periplasm) (CRNDabcpp)
   ATP [cytosol] + D-Carnitine [periplasm] + H2O [cytosol] -> ADP [cytosol] + D-Carnitine [cytosol] + H+ [cytosol] + Phosphate [cytosol]
   Genes: k141_16_61 and k141_79_14
   MetaNetX MNXR96902

159. L-carnitine/D-carnitine antiporter (periplasm) (CRNt8pp)
   D-Carnitine [cytosol] + L-Carnitine [periplasm] -> D-Carnitine [periplasm] + L-Carnitine [cytosol]
   MetaNetX MNXR96909

160. Chromate transport via ABC system (periplasm) (CRO4abcpp)
   ATP [cytosol] + Chromate [periplasm] + H2O [cytosol] -> ADP [cytosol] + Chromate [cytosol] + H+ [cytosol] + Phosphate [cytosol]
   Genes: (k141_18_15 and k141_65_28) or (k141_18_15 and k141_85_43)
   MetaNetX MNXR96912

161. Chromate transport out via proton antiport (cytoplasm to periplasm) (CRO4t3pp)
   Chromate [cytosol] + H+ [periplasm] -> Chromate [periplasm] + H+ [cytosol]
   MetaNetX MNXR96913

162. L-cysteine export via ABC system (cytoplasm to periplasm) (CYSabc2pp), EC 3.6.3.21
   ATP [cytosol] + L-Cysteine [cytosol] + H2O [cytosol] -> ADP [cytosol] + L-Cysteine [periplasm] + H+ [cytosol] + Phosphate [cytosol]
   Genes: k141_23_28 or k141_81_115 or (k141_60_23 and k141_81_115)
   Rhea 29783, 29784; MetaNetX MNXR97026

163. L-cysteine uptake via ABC system (periplasm) (CYSabcpp), EC 3.6.3.21
   ATP [cytosol] + L-Cysteine [periplasm] + H2O [cytosol] -> ADP [cytosol] + L-Cysteine [cytosol] + H+ [cytosol] + Phosphate [cytosol]
   Genes: (k141_20_53 and k141_83_21) or (k141_20_52 and k141_83_21 and k141_83_22)
   Rhea 29783, 29784; MetaNetX MNXR97025

164. D-arabinose transport via ABC system (periplasm) (DARBabcpp)
   D Arabinose [periplasm] + ATP [cytosol] + H2O [cytosol] -> ADP [cytosol] + D Arabinose [cytosol] + H+ [cytosol] + Phosphate [cytosol]
   Genes: (k141_54_13 and k141_54_14) or (k141_54_13 and k141_57_17)
   MetaNetX MNXR95934

165. D-arabinose transport via proton antiport (periplasm) (DARBt3ipp)
   D Arabinose [cytosol] + H+ [periplasm] -> D Arabinose [periplasm] + H+ [cytosol]
   MetaNetX MNXR97149

166. Formate transport via proton symport (uptake only, periplasm) (FORt2pp)
   Formate [periplasm] + H+ [periplasm] -> Formate [cytosol] + H+ [cytosol]
   Genes: k141_18_30
   MetaNetX MNXR99621

167. Formate transport via diffusion (cytoplasm to periplasm) (FORtppi)
   Formate [cytosol] -> Formate [periplasm]
   Genes: k141_18_30
   Rhea 29679, 29680; MetaNetX MNXR99620

168. Glycine transport in via sodium symport (periplasm) (GLYt4pp)
   Glycine [periplasm] + Sodium [periplasm] -> Glycine [cytosol] + Sodium [cytosol]
   Genes: k141_21_2 or k141_61_18
   MetaNetX MNXR100351

169. Glycine transport via facillitated diffusion (GLYtpp)
   Glycine [cytosol] <-> Glycine [periplasm]
   Genes: k141_33_48

170. L-isoleucine transport via ABC system (periplasm) (ILEabcpp)
   ATP [cytosol] + H2O [cytosol] + L-Isoleucine [periplasm] -> ADP [cytosol] + H+ [cytosol] + L-Isoleucine [cytosol] + Phosphate [cytosol]
   Genes: k141_54_9 or (k141_3_32 and k141_8_86) or (k141_50_34 and k141_54_9)
   Rhea 29819, 29820; MetaNetX MNXR100821

171. L-isoleucine transport out via proton antiport (periplasm) (ILEt3pp)
   H+ [periplasm] + L-Isoleucine [cytosol] -> H+ [cytosol] + L-Isoleucine [periplasm]
   Genes: k141_83_30

172. L-leucine transport via ABC system (periplasm) (LEUabcpp)
   ATP [cytosol] + H2O [cytosol] + L-Leucine [periplasm] -> ADP [cytosol] + H+ [cytosol] + L-Leucine [cytosol] + Phosphate [cytosol]
   Genes: k141_34_65 or k141_54_9 or (k141_3_32 and k141_8_86) or (k141_50_34 and k141_54_9)
   Rhea 29807, 29808; MetaNetX MNXR101054

173. L-leucine transport out via proton antiport (periplasm) (LEUt3pp)
   H+ [periplasm] + L-Leucine [cytosol] -> H+ [cytosol] + L-Leucine [periplasm]
   Genes: k141_83_30

174. L-methionine transport via ABC system (periplasm) (METabcpp)
   ATP [cytosol] + H2O [cytosol] + L-Methionine [periplasm] -> ADP [cytosol] + H+ [cytosol] + L-Methionine [cytosol] + Phosphate [cytosol]
   Genes: k141_11_4 or k141_16_61 or k141_45_39 or k141_49_1 or (k141_3_32 and k141_8_86)
   Rhea 29779, 29780; MetaNetX MNXR101489

175. L-methionine tranport out via proton antiport (periplasm) (METt3pp)
   H+ [periplasm] + L-Methionine [cytosol] -> H+ [cytosol] + L-Methionine [periplasm]
   Genes: k141_83_30

176. Manganese transport in via permease (no H+) (MN2tipp)
   Manganese [cytosol] -> Manganese [periplasm]
   Genes: k141_62_21

177. Manganese (Mn+2) transport in via proton symport (periplasm) (MNt2pp)
   H+ [periplasm] + Manganese [periplasm] -> H+ [cytosol] + Manganese [cytosol]
   Genes: k141_43_21
   Rhea 29007, 29008; MetaNetX MNXR101681

178. Spermidine transport via ABC system (periplasm) (SPMDabcpp), EC 3.6.3.31
   ATP [cytosol] + H2O [cytosol] + Spermidine [periplasm] -> ADP [cytosol] + H+ [cytosol] + Phosphate [cytosol] + Spermidine [cytosol]
   Genes: k141_18_27 or k141_70_12 or k141_72_17 or (k141_18_27 and k141_72_18) or (k141_70_12 and k141_72_18) or (k141_72_17 and k141_72_18 and k141_72_19)
   Rhea 29999, 30000; MetaNetX MNXR104494

179. Spermidine transport out via proton antiport (periplasm) (SPMDt3pp)
   H+ [periplasm] + Spermidine [cytosol] -> H+ [cytosol] + Spermidine [periplasm]
   Rhea 28735, 28736; MetaNetX MNXR104497

180. L-valine transport via ABC system (periplasm) (VALabcpp)
   ATP [cytosol] + H2O [cytosol] + L-Valine [periplasm] -> ADP [cytosol] + H+ [cytosol] + Phosphate [cytosol] + L-Valine [cytosol]
   Genes: k141_54_9 or (k141_3_32 and k141_8_86) or (k141_50_34 and k141_54_9)
   Rhea 29803, 29804; MetaNetX MNXR105187

181. L-valine transport out via proton antiport (periplasm) (VALt3pp)
   H+ [periplasm] + L-Valine [cytosol] -> H+ [cytosol] + L-Valine [periplasm]
   Genes: k141_83_30